A KEGG organism pathway
Organism: Geobacillus kaustophilus (Prokaryotes > Bacteria > Bacilli > Geobacillus)
Derived from the reference map by orthology, which does not show that the pathway is active here.

[Reaction sequence 1]
1. Acetyl-[acyl-carrier protein] + Malonyl-[acyl-carrier protein] => Acetoacetyl-[acp]. Acetyl-[acyl-carrier protein] + Malonyl-[acyl-carrier protein] <=> Acetoacetyl-[acp] + CO2 + Acyl-carrier protein (R04355, EC 2.3.1.179). Catalysed by 3-oxoacyl-[acyl-carrier-protein] synthase II: GK0805.
2. Acetoacetyl-[acp] => (3R)-3-Hydroxybutanoyl-[acyl-carrier protein]. (3R)-3-Hydroxybutanoyl-[acyl-carrier protein] + NADP+ <=> Acetoacetyl-[acp] + NADPH + H+ (R04533, EC 1.1.1.100). Catalysed by 3-oxoacyl-[acyl-carrier protein] reductase: GK1026, GK1190, GK1289, GK1471, GK1655, GK2753, GK2778.
3. (3R)-3-Hydroxybutanoyl-[acyl-carrier protein] => But-2-enoyl-[acyl-carrier protein]. (3R)-3-Hydroxybutanoyl-[acyl-carrier protein] <=> But-2-enoyl-[acyl-carrier protein] + H2O (R04428, EC 4.2.1.59). Catalysed by 3-hydroxyacyl-[acyl-carrier-protein] dehydratase: GK3329.
4. But-2-enoyl-[acyl-carrier protein] => Butyryl-[acp]. Butyryl-[acp] + NAD+ <=> But-2-enoyl-[acyl-carrier protein] + NADH + H+ (R04429, EC 1.3.1.9). Catalysed by enoyl-[acyl-carrier protein] reductase I: GK0834; enoyl-[acyl-carrier protein] reductase II: GK2032. Alternatively: Butyryl-[acp] + NADP+ <=> But-2-enoyl-[acyl-carrier protein] + NADPH + H+ (R04430, EC 1.3.1.10, 1.3.1.104). Catalysed by enoyl-[acyl-carrier protein] reductase I: GK0834; enoyl-[acyl-carrier protein] reductase III: GK0465.
5. Butyryl-[acp] + Malonyl-[acyl-carrier protein] => 3-Oxohexanoyl-[acp]. Butyryl-[acp] + Malonyl-[acyl-carrier protein] <=> 3-Oxohexanoyl-[acp] + CO2 + Acyl-carrier protein (R04952, EC 2.3.1.179). Catalysed by 3-oxoacyl-[acyl-carrier-protein] synthase II: GK0805.
6. 3-Oxohexanoyl-[acp] => (3R)-3-Hydroxyhexanoyl-[acyl-carrier protein]. (3R)-3-Hydroxyhexanoyl-[acyl-carrier protein] + NADP+ <=> 3-Oxohexanoyl-[acp] + NADPH + H+ (R04953, EC 1.1.1.100). Catalysed by 3-oxoacyl-[acyl-carrier protein] reductase: GK1026, GK1190, GK1289, GK1471, GK1655, GK2753, GK2778.
7. (3R)-3-Hydroxyhexanoyl-[acyl-carrier protein] => trans-Hex-2-enoyl-[acp]. (3R)-3-Hydroxyhexanoyl-[acyl-carrier protein] <=> trans-Hex-2-enoyl-[acp] + H2O (R04954, EC 4.2.1.59). Catalysed by 3-hydroxyacyl-[acyl-carrier-protein] dehydratase: GK3329.
8. trans-Hex-2-enoyl-[acp] => Hexanoyl-[acp]. Hexanoyl-[acp] + NAD+ <=> trans-Hex-2-enoyl-[acp] + NADH + H+ (R04955, EC 1.3.1.9). Catalysed by enoyl-[acyl-carrier protein] reductase I: GK0834; enoyl-[acyl-carrier protein] reductase II: GK2032. Alternatively: Hexanoyl-[acp] + NADP+ <=> trans-Hex-2-enoyl-[acp] + NADPH + H+ (R04956, EC 1.3.1.10, 1.3.1.104). Catalysed by enoyl-[acyl-carrier protein] reductase I: GK0834; enoyl-[acyl-carrier protein] reductase III: GK0465.
9. Hexanoyl-[acp] + Malonyl-[acyl-carrier protein] => 3-Oxooctanoyl-[acp]. Hexanoyl-[acp] + Malonyl-[acyl-carrier protein] <=> 3-Oxooctanoyl-[acp] + CO2 + Acyl-carrier protein (R04957, EC 2.3.1.179). Catalysed by 3-oxoacyl-[acyl-carrier-protein] synthase II: GK0805.
10. 3-Oxooctanoyl-[acp] => (3R)-3-Hydroxyoctanoyl-[acyl-carrier protein]. (3R)-3-Hydroxyoctanoyl-[acyl-carrier protein] + NADP+ <=> 3-Oxooctanoyl-[acp] + NADPH + H+ (R04536, EC 1.1.1.100). Catalysed by 3-oxoacyl-[acyl-carrier protein] reductase: GK1026, GK1190, GK1289, GK1471, GK1655, GK2753, GK2778.
11. (3R)-3-Hydroxyoctanoyl-[acyl-carrier protein] => trans-Oct-2-enoyl-[acp]. (3R)-3-Hydroxyoctanoyl-[acyl-carrier protein] <=> trans-Oct-2-enoyl-[acp] + H2O (R04537, EC 4.2.1.59). Catalysed by 3-hydroxyacyl-[acyl-carrier-protein] dehydratase: GK3329.
12. trans-Oct-2-enoyl-[acp] => Octanoyl-[acp]. Octanoyl-[acp] + NAD+ <=> trans-Oct-2-enoyl-[acp] + NADH + H+ (R04958, EC 1.3.1.9). Catalysed by enoyl-[acyl-carrier protein] reductase I: GK0834; enoyl-[acyl-carrier protein] reductase II: GK2032. Alternatively: Octanoyl-[acp] + NADP+ <=> trans-Oct-2-enoyl-[acp] + NADPH + H+ (R04959, EC 1.3.1.10, 1.3.1.104). Catalysed by enoyl-[acyl-carrier protein] reductase I: GK0834; enoyl-[acyl-carrier protein] reductase III: GK0465.
13. Octanoyl-[acp] + Malonyl-[acyl-carrier protein] => 3-Oxodecanoyl-[acp]. Octanoyl-[acp] + Malonyl-[acyl-carrier protein] <=> 3-Oxodecanoyl-[acp] + CO2 + Acyl-carrier protein (R04960, EC 2.3.1.179). Catalysed by 3-oxoacyl-[acyl-carrier-protein] synthase II: GK0805.
14. 3-Oxodecanoyl-[acp] => (3R)-3-Hydroxydecanoyl-[acyl-carrier protein]. (3R)-3-Hydroxydecanoyl-[acyl-carrier protein] + NADP+ <=> 3-Oxodecanoyl-[acp] + NADPH (R04534, EC 1.1.1.100). Catalysed by 3-oxoacyl-[acyl-carrier protein] reductase: GK1026, GK1190, GK1289, GK1471, GK1655, GK2753, GK2778.
15. (3R)-3-Hydroxydecanoyl-[acyl-carrier protein] => trans-Dec-2-enoyl-[acp]. (3R)-3-Hydroxydecanoyl-[acyl-carrier protein] <=> trans-Dec-2-enoyl-[acp] + H2O (R04535, EC 4.2.1.59). Catalysed by 3-hydroxyacyl-[acyl-carrier-protein] dehydratase: GK3329.
16. trans-Dec-2-enoyl-[acp] => Decanoyl-[acp]. Decanoyl-[acp] + NAD+ <=> trans-Dec-2-enoyl-[acp] + NADH + H+ (R04961, EC 1.3.1.9). Catalysed by enoyl-[acyl-carrier protein] reductase I: GK0834; enoyl-[acyl-carrier protein] reductase II: GK2032. Alternatively: Decanoyl-[acp] + NADP+ <=> trans-Dec-2-enoyl-[acp] + NADPH + H+ (R04962, EC 1.3.1.10, 1.3.1.104). Catalysed by enoyl-[acyl-carrier protein] reductase I: GK0834; enoyl-[acyl-carrier protein] reductase III: GK0465.
17. Decanoyl-[acp] + Malonyl-[acyl-carrier protein] => 3-Oxododecanoyl-[acp]. Decanoyl-[acp] + Malonyl-[acyl-carrier protein] <=> 3-Oxododecanoyl-[acp] + CO2 + Acyl-carrier protein (R04963, EC 2.3.1.179). Catalysed by 3-oxoacyl-[acyl-carrier-protein] synthase II: GK0805.
18. 3-Oxododecanoyl-[acp] => (3R)-3-Hydroxydodecanoyl-[acyl-carrier protein]. (3R)-3-Hydroxydodecanoyl-[acyl-carrier protein] + NADP+ <=> 3-Oxododecanoyl-[acp] + NADPH + H+ (R04964, EC 1.1.1.100). Catalysed by 3-oxoacyl-[acyl-carrier protein] reductase: GK1026, GK1190, GK1289, GK1471, GK1655, GK2753, GK2778.
19. (3R)-3-Hydroxydodecanoyl-[acyl-carrier protein] => trans-Dodec-2-enoyl-[acp]. (3R)-3-Hydroxydodecanoyl-[acyl-carrier protein] <=> trans-Dodec-2-enoyl-[acp] + H2O (R04965, EC 4.2.1.59). Catalysed by 3-hydroxyacyl-[acyl-carrier-protein] dehydratase: GK3329.
20. trans-Dodec-2-enoyl-[acp] => Dodecanoyl-[acyl-carrier protein]. Dodecanoyl-[acyl-carrier protein] + NAD+ <=> trans-Dodec-2-enoyl-[acp] + NADH + H+ (R04724, EC 1.3.1.9). Catalysed by enoyl-[acyl-carrier protein] reductase I: GK0834; enoyl-[acyl-carrier protein] reductase II: GK2032. Alternatively: Dodecanoyl-[acyl-carrier protein] + NADP+ <=> trans-Dodec-2-enoyl-[acp] + NADPH + H+ (R04725, EC 1.3.1.10, 1.3.1.104). Catalysed by enoyl-[acyl-carrier protein] reductase I: GK0834; enoyl-[acyl-carrier protein] reductase III: GK0465.
21. Dodecanoyl-[acyl-carrier protein] + Malonyl-[acyl-carrier protein] => 3-Oxotetradecanoyl-[acp]. Dodecanoyl-[acyl-carrier protein] + Malonyl-[acyl-carrier protein] <=> 3-Oxotetradecanoyl-[acp] + CO2 + Acyl-carrier protein (R04726, EC 2.3.1.179). Catalysed by 3-oxoacyl-[acyl-carrier-protein] synthase II: GK0805.
22. 3-Oxotetradecanoyl-[acp] => (3R)-3-Hydroxytetradecanoyl-[acyl-carrier protein]. (3R)-3-Hydroxytetradecanoyl-[acyl-carrier protein] + NADP+ <=> 3-Oxotetradecanoyl-[acp] + NADPH + H+ (R04566, EC 1.1.1.100). Catalysed by 3-oxoacyl-[acyl-carrier protein] reductase: GK1026, GK1190, GK1289, GK1471, GK1655, GK2753, GK2778.
23. (3R)-3-Hydroxytetradecanoyl-[acyl-carrier protein] => trans-Tetradec-2-enoyl-[acp]. (3R)-3-Hydroxytetradecanoyl-[acyl-carrier protein] <=> trans-Tetradec-2-enoyl-[acp] + H2O (R04568, EC 4.2.1.59). Catalysed by 3-hydroxyacyl-[acyl-carrier-protein] dehydratase: GK3329.
24. trans-Tetradec-2-enoyl-[acp] => Tetradecanoyl-[acp]. Tetradecanoyl-[acp] + NAD+ <=> trans-Tetradec-2-enoyl-[acp] + NADH + H+ (R04966, EC 1.3.1.9). Catalysed by enoyl-[acyl-carrier protein] reductase I: GK0834; enoyl-[acyl-carrier protein] reductase II: GK2032. Alternatively: Tetradecanoyl-[acp] + NADP+ <=> trans-Tetradec-2-enoyl-[acp] + NADPH + H+ (R04967, EC 1.3.1.10, 1.3.1.104). Catalysed by enoyl-[acyl-carrier protein] reductase I: GK0834; enoyl-[acyl-carrier protein] reductase III: GK0465.
25. Tetradecanoyl-[acp] + Malonyl-[acyl-carrier protein] => 3-Oxohexadecanoyl-[acp]. Tetradecanoyl-[acp] + Malonyl-[acyl-carrier protein] <=> 3-Oxohexadecanoyl-[acp] + CO2 + Acyl-carrier protein (R04968, EC 2.3.1.179). Catalysed by 3-oxoacyl-[acyl-carrier-protein] synthase II: GK0805.
26. 3-Oxohexadecanoyl-[acp] => (3R)-3-Hydroxypalmitoyl-[acyl-carrier protein]. (3R)-3-Hydroxypalmitoyl-[acyl-carrier protein] + NADP+ <=> 3-Oxohexadecanoyl-[acp] + NADPH + H+ (R04543, EC 1.1.1.100). Catalysed by 3-oxoacyl-[acyl-carrier protein] reductase: GK1026, GK1190, GK1289, GK1471, GK1655, GK2753, GK2778.
27. (3R)-3-Hydroxypalmitoyl-[acyl-carrier protein] => trans-Hexadec-2-enoyl-[acp]. (3R)-3-Hydroxypalmitoyl-[acyl-carrier protein] <=> trans-Hexadec-2-enoyl-[acp] + H2O (R04544, EC 4.2.1.59). Catalysed by 3-hydroxyacyl-[acyl-carrier-protein] dehydratase: GK3329.
28. trans-Hexadec-2-enoyl-[acp] => Hexadecanoyl-[acp]. Hexadecanoyl-[acp] + NAD+ <=> trans-Hexadec-2-enoyl-[acp] + NADH + H+ (R04969, EC 1.3.1.9). Catalysed by enoyl-[acyl-carrier protein] reductase I: GK0834; enoyl-[acyl-carrier protein] reductase II: GK2032. Alternatively: Hexadecanoyl-[acp] + NADP+ <=> trans-Hexadec-2-enoyl-[acp] + NADPH + H+ (R04970, EC 1.3.1.10, 1.3.1.104). Catalysed by enoyl-[acyl-carrier protein] reductase I: GK0834; enoyl-[acyl-carrier protein] reductase III: GK0465.

[Reaction sequence 2]
1. Palmitoyl-CoA => trans-Hexadec-2-enoyl-CoA. Palmitoyl-CoA + FAD <=> trans-Hexadec-2-enoyl-CoA + FADH2 (R01279, EC 1.3.8.7). Catalysed by acyl-CoA dehydrogenase: GK1028, GK1316, GK1654, GK2780.
2. trans-Hexadec-2-enoyl-CoA <=> (S)-3-Hydroxyhexadecanoyl-CoA. (S)-3-Hydroxyhexadecanoyl-CoA <=> trans-Hexadec-2-enoyl-CoA + H2O (R04738, EC 4.2.1.17). Catalysed by enoyl-CoA hydratase: GK2039; enoyl-CoA hydratase: GK2688.
3. (S)-3-Hydroxyhexadecanoyl-CoA <=> 3-Oxopalmitoyl-CoA. (S)-3-Hydroxyhexadecanoyl-CoA + NAD+ <=> 3-Oxopalmitoyl-CoA + NADH + H+ (R04737, EC 1.1.1.35). Catalysed by 3-hydroxyacyl-CoA dehydrogenase: GK3008.
4. 3-Oxopalmitoyl-CoA <=> Tetradecanoyl-CoA + Acetyl-CoA. Tetradecanoyl-CoA + Acetyl-CoA <=> CoA + 3-Oxopalmitoyl-CoA (R03991, EC 2.3.1.16). Catalysed by acetyl-CoA acyltransferase: GK1320, GK2777, GK3007.
5. Tetradecanoyl-CoA => trans-Tetradec-2-enoyl-CoA. Tetradecanoyl-CoA + FAD <=> trans-Tetradec-2-enoyl-CoA + FADH2 (R03990, EC 1.3.8.7). Catalysed by acyl-CoA dehydrogenase: GK1028, GK1316, GK1654, GK2780.
6. trans-Tetradec-2-enoyl-CoA <=> (S)-3-Hydroxytetradecanoyl-CoA. (S)-3-Hydroxytetradecanoyl-CoA <=> trans-Tetradec-2-enoyl-CoA + H2O (R04740, EC 4.2.1.17). Catalysed by enoyl-CoA hydratase: GK2039; enoyl-CoA hydratase: GK2688.
7. (S)-3-Hydroxytetradecanoyl-CoA <=> 3-Oxotetradecanoyl-CoA. (S)-3-Hydroxytetradecanoyl-CoA + NAD+ <=> 3-Oxotetradecanoyl-CoA + NADH (R04739, EC 1.1.1.35). Catalysed by 3-hydroxyacyl-CoA dehydrogenase: GK3008.
8. 3-Oxotetradecanoyl-CoA <=> Lauroyl-CoA + Acetyl-CoA. Lauroyl-CoA + Acetyl-CoA <=> CoA + 3-Oxotetradecanoyl-CoA (R03858, EC 2.3.1.16). Catalysed by acetyl-CoA acyltransferase: GK1320, GK2777, GK3007.
9. Lauroyl-CoA => 2-trans-Dodecenoyl-CoA. Lauroyl-CoA + FAD <=> 2-trans-Dodecenoyl-CoA + FADH2 (R03857, EC 1.3.8.7). Catalysed by acyl-CoA dehydrogenase: GK1028, GK1316, GK1654, GK2780.
10. 2-trans-Dodecenoyl-CoA <=> (S)-3-Hydroxydodecanoyl-CoA. (S)-3-Hydroxydodecanoyl-CoA <=> 2-trans-Dodecenoyl-CoA + H2O (R04170, EC 4.2.1.17). Catalysed by enoyl-CoA hydratase: GK2039; enoyl-CoA hydratase: GK2688.
11. (S)-3-Hydroxydodecanoyl-CoA <=> 3-Oxododecanoyl-CoA. (S)-3-Hydroxydodecanoyl-CoA + NAD+ <=> 3-Oxododecanoyl-CoA + NADH + H+ (R04741, EC 1.1.1.35). Catalysed by 3-hydroxyacyl-CoA dehydrogenase: GK3008.
12. 3-Oxododecanoyl-CoA <=> Decanoyl-CoA + Acetyl-CoA. Decanoyl-CoA + Acetyl-CoA <=> CoA + 3-Oxododecanoyl-CoA (R04742, EC 2.3.1.16). Catalysed by acetyl-CoA acyltransferase: GK1320, GK2777, GK3007.
13. Decanoyl-CoA => trans-Dec-2-enoyl-CoA. Decanoyl-CoA + FAD <=> trans-Dec-2-enoyl-CoA + FADH2 (R04754, EC 1.3.8.7). Catalysed by acyl-CoA dehydrogenase: GK1028, GK1316, GK1654, GK2780.
14. trans-Dec-2-enoyl-CoA <=> (S)-Hydroxydecanoyl-CoA. (S)-Hydroxydecanoyl-CoA <=> trans-Dec-2-enoyl-CoA + H2O (R04744, EC 4.2.1.17). Catalysed by enoyl-CoA hydratase: GK2039; enoyl-CoA hydratase: GK2688.
15. (S)-Hydroxydecanoyl-CoA <=> 3-Oxodecanoyl-CoA. (S)-Hydroxydecanoyl-CoA + NAD+ <=> 3-Oxodecanoyl-CoA + NADH + H+ (R04743, EC 1.1.1.35). Catalysed by 3-hydroxyacyl-CoA dehydrogenase: GK3008.
16. 3-Oxodecanoyl-CoA <=> Octanoyl-CoA + Acetyl-CoA. Octanoyl-CoA + Acetyl-CoA <=> CoA + 3-Oxodecanoyl-CoA (R03778, EC 2.3.1.16). Catalysed by acetyl-CoA acyltransferase: GK1320, GK2777, GK3007.
17. Octanoyl-CoA => trans-Oct-2-enoyl-CoA. Octanoyl-CoA + FAD <=> trans-Oct-2-enoyl-CoA + FADH2 (R03777, EC 1.3.8.7). Catalysed by acyl-CoA dehydrogenase: GK1028, GK1316, GK1654, GK2780.
18. trans-Oct-2-enoyl-CoA <=> (S)-3-Hydroxyoctanoyl-CoA. (S)-3-Hydroxyoctanoyl-CoA <=> trans-Oct-2-enoyl-CoA + H2O (R04746, EC 4.2.1.17). Catalysed by enoyl-CoA hydratase: GK2039; enoyl-CoA hydratase: GK2688.
19. (S)-3-Hydroxyoctanoyl-CoA <=> 3-Oxooctanoyl-CoA. (S)-3-Hydroxyoctanoyl-CoA + NAD+ <=> 3-Oxooctanoyl-CoA + NADH + H+ (R04745, EC 1.1.1.35). Catalysed by 3-hydroxyacyl-CoA dehydrogenase: GK3008.
20. 3-Oxooctanoyl-CoA <=> Hexanoyl-CoA + Acetyl-CoA. Hexanoyl-CoA + Acetyl-CoA <=> CoA + 3-Oxooctanoyl-CoA (R04747, EC 2.3.1.16). Catalysed by acetyl-CoA acyltransferase: GK1320, GK2777, GK3007.
21. Hexanoyl-CoA => trans-Hex-2-enoyl-CoA. Hexanoyl-CoA + FAD <=> trans-Hex-2-enoyl-CoA + FADH2 (R04751, EC 1.3.8.1, 1.3.8.7). Catalysed by butyryl-CoA dehydrogenase: GK3393; acyl-CoA dehydrogenase: GK1028, GK1316, GK1654, GK2780.
22. trans-Hex-2-enoyl-CoA <=> (S)-Hydroxyhexanoyl-CoA. (S)-Hydroxyhexanoyl-CoA <=> trans-Hex-2-enoyl-CoA + H2O (R04749, EC 4.2.1.17). Catalysed by enoyl-CoA hydratase: GK2039.
23. (S)-Hydroxyhexanoyl-CoA <=> 3-Oxohexanoyl-CoA. (S)-Hydroxyhexanoyl-CoA + NAD+ <=> 3-Oxohexanoyl-CoA + NADH + H+ (R04748, EC 1.1.1.35). Catalysed by 3-hydroxyacyl-CoA dehydrogenase: GK3008.
24. 3-Oxohexanoyl-CoA <=> Butanoyl-CoA + Acetyl-CoA. Acetyl-CoA + Butanoyl-CoA <=> CoA + 3-Oxohexanoyl-CoA (R01177, EC 2.3.1.16, 2.3.1.9). Catalysed by acetyl-CoA C-acetyltransferase: GK1658, GK3397; acetyl-CoA acyltransferase: GK1320, GK2777, GK3007.
25. Butanoyl-CoA <=> Crotonoyl-CoA. Butanoyl-CoA + FAD <=> FADH2 + Crotonoyl-CoA (R01175, EC 1.3.8.1, 1.3.8.7). Catalysed by butyryl-CoA dehydrogenase: GK3393; acyl-CoA dehydrogenase: GK1028, GK1316, GK1654, GK2780.
26. Crotonoyl-CoA <=> (S)-3-Hydroxybutanoyl-CoA. (S)-3-Hydroxybutanoyl-CoA <=> Crotonoyl-CoA + H2O (R03026, EC 4.2.1.17). Catalysed by enoyl-CoA hydratase: GK2039; enoyl-CoA hydratase: GK2688.
27. (S)-3-Hydroxybutanoyl-CoA <=> Acetoacetyl-CoA. (S)-3-Hydroxybutanoyl-CoA + NAD+ <=> Acetoacetyl-CoA + NADH + H+ (R01975, EC 1.1.1.35). Catalysed by 3-hydroxyacyl-CoA dehydrogenase: GK3008.
28. Acetoacetyl-CoA <=> Acetyl-CoA. 2 Acetyl-CoA <=> CoA + Acetoacetyl-CoA (R00238, EC 2.3.1.16, 2.3.1.9). Catalysed by acetyl-CoA C-acetyltransferase: GK1658, GK3397; acetyl-CoA acyltransferase: GK1320, GK2777, GK3007.

[Reaction sequence 3 (genes listed for only part of it)]
1. Acetyl-CoA => Malonyl-CoA. ATP + Acetyl-CoA + HCO3- <=> ADP + Orthophosphate + Malonyl-CoA (R00742, EC 6.4.1.2). Catalysed by acetyl-CoA carboxylase, biotin carboxylase subunit: GK1599, GK2399; acetyl-CoA carboxylase carboxyl transferase subunit alpha: GK2741; acetyl-CoA carboxylase carboxyl transferase subunit beta: GK2742; acetyl-CoA carboxylase biotin carboxyl carrier protein: GK1600, GK2400.
2. Malonyl-CoA => Malonyl-[acyl-carrier protein]. Malonyl-CoA + Acyl-carrier protein <=> CoA + Malonyl-[acyl-carrier protein] (R01626, EC 2.3.1.39). Catalysed by [acyl-carrier-protein] S-malonyltransferase: GK1189.
3. From the substrate of step 1: Acetyl-CoA => Acetyl-[acyl-carrier protein]. Reaction R01624. No gene is listed for this step.
4. Acetyl-[acyl-carrier protein] + Malonyl-[acyl-carrier protein] => Acetoacetyl-[acp]. Reaction R04355 (GK0805), as in step 1 of reaction sequence 1.
Alternative to steps 3-4: Acetyl-CoA + Malonyl-[acyl-carrier protein] => Acetoacetyl-[acp]. Acetyl-CoA + Malonyl-[acyl-carrier protein] <=> Acetoacetyl-[acp] + CoA + CO2 (R10707, EC 2.3.1.180). Catalysed by 3-oxoacyl-[acyl-carrier-protein] synthase III: GK0804.

[Further reactions]
Hexadecanoic acid => Palmitoyl-CoA. ATP + Hexadecanoic acid + CoA <=> AMP + Palmitoyl-CoA + Diphosphate (R01280, EC 6.2.1.3). Catalysed by long-chain-fatty-acid---CoA ligase: GK0668, GK1030, GK1475, GK2136, GK2690, GK2782.
Hexadecanoyl-[acp] => 3-Oxostearoyl-[acp]. Hexadecanoyl-[acp] + Malonyl-[acyl-carrier protein] <=> 3-Oxostearoyl-[acp] + Acyl-carrier protein + CO2 (R07762, EC 2.3.1.179). Catalysed by 3-oxoacyl-[acyl-carrier-protein] synthase II: GK0805.
3-Oxostearoyl-[acp] => (3R)-3-Hydroxyoctadecanoyl-[acyl-carrier protein]. 3-Oxostearoyl-[acp] + NADPH + H+ <=> (3R)-3-Hydroxyoctadecanoyl-[acyl-carrier protein] + NADP+ (R07763, EC 1.1.1.100). Catalysed by 3-oxoacyl-[acyl-carrier protein] reductase: GK1026, GK1190, GK1289, GK1471, GK1655, GK2753, GK2778.
(3R)-3-Hydroxyoctadecanoyl-[acyl-carrier protein] => (2E)-Octadecenoyl-[acp]. (3R)-3-Hydroxyoctadecanoyl-[acyl-carrier protein] <=> (2E)-Octadecenoyl-[acp] + H2O (R07764, EC 2.3.1.-, 4.2.1.-). Catalysed by 3-hydroxyacyl-[acyl-carrier-protein] dehydratase: GK3329.
(2E)-Octadecenoyl-[acp] => Octadecanoyl-[acyl-carrier protein]. (2E)-Octadecenoyl-[acp] + NADH + H+ <=> Octadecanoyl-[acyl-carrier protein] + NAD+ (R07765, EC 1.3.1.9). Catalysed by enoyl-[acyl-carrier protein] reductase I: GK0834; enoyl-[acyl-carrier protein] reductase II: GK2032.

Name of this pathway: Fatty acid metabolism - Geobacillus kaustophilus
KEGG pathway gka01212
Class: Pathway map

[Modules complete in this genome]
beta-Oxidation, acyl-CoA synthesis (M00086)
Fatty acid biosynthesis, initiation (M00082)
Fatty acid biosynthesis, elongation (M00083)
beta-Oxidation (M00087)
